Pathway: 2-Oxocarboxylic acid metabolism - Shewanella denitrificans
KEGG pathway sdn01210
Organism: Shewanella denitrificans (Prokaryotes > Bacteria > other Gammaproteobacteria > Shewanella)
The steps and any description are KEGG's general ones. This genome's genes are matched to them by orthology.
Class: Pathway map

2-Oxocarboxylic acids, also called 2-oxo acids and alpha-keto acids, are the most elementary set of metabolites that includes pyruvate (2-oxopropanoate), 2-oxobutanoate, oxaloacetate (2-oxosuccinate) and 2-oxoglutarate. This diagram illustrates the architecture of chain extension and modification reaction modules for 2-oxocarboxylic acids. The chain extension module RM001 is a tricarboxylic pathway where acetyl-CoA derived carbon is used to extend the chain length by one. The chain modification modules RM002 (including RM032) and RM033, together with a reductive amination step (RC00006 or RC00036), generate basic and branched-chain amino acids, respectively. The modification module RM030 is used in the biosynthesis of glucosinolates, a class of plant secondary metabolites, for conversion to oxime followed by addition of thio-glucose moiety. Furthermore, the chain extension from 2-oxoadipate to 2-oxosuberate is followed by coenzyme B biosynthesis in methonogenic archaea.

Valine/isoleucine biosynthesis, pyruvate => valine / 2-oxobutanoate => isoleucine (module M00019, complete in this genome):
(1) Pyruvate => (S)-2-Acetolactate. (S)-2-Acetolactate + CO2 <=> 2 Pyruvate (R00226, EC 2.2.1.6). Catalysed by acetolactate synthase I/II/III large subunit: Sden_2122, Sden_3414; acetolactate synthase I/III small subunit: Sden_2123; acetolactate synthase II small subunit: Sden_3413.
(2) (S)-2-Acetolactate <=> 3-Hydroxy-3-methyl-2-oxobutanoic acid (R05071, EC 1.1.1.86). Catalysed by ketol-acid reductoisomerase: Sden_3415.
(3) 3-Hydroxy-3-methyl-2-oxobutanoic acid => (R)-2,3-Dihydroxy-3-methylbutanoate. (R)-2,3-Dihydroxy-3-methylbutanoate + NADP+ <=> 3-Hydroxy-3-methyl-2-oxobutanoic acid + NADPH + H+ (R04440, EC 1.1.1.86). Catalysed by ketol-acid reductoisomerase: Sden_3415.
- Alternative to steps 2-3: (S)-2-Acetolactate => (R)-2,3-Dihydroxy-3-methylbutanoate. (R)-2,3-Dihydroxy-3-methylbutanoate + NADP+ <=> (S)-2-Acetolactate + NADPH + H+ (R04439, EC 1.1.1.86). Catalysed by ketol-acid reductoisomerase: Sden_3415.
(4) (R)-2,3-Dihydroxy-3-methylbutanoate => 3-Methyl-2-oxobutanoic acid. (R)-2,3-Dihydroxy-3-methylbutanoate <=> 3-Methyl-2-oxobutanoic acid + H2O (R04441, EC 4.2.1.9). Catalysed by dihydroxy-acid dehydratase: Sden_3412.
(5) 3-Methyl-2-oxobutanoic acid <=> L-Valine. L-Valine + 2-Oxoglutarate <=> 3-Methyl-2-oxobutanoic acid + L-Glutamate (R01214, EC 2.6.1.42). Catalysed by branched-chain amino acid aminotransferase: Sden_0289.
(6) New starting compound: 2-Oxobutanoate => (S)-2-Aceto-2-hydroxybutanoate. Pyruvate + 2-Oxobutanoate <=> (S)-2-Aceto-2-hydroxybutanoate + CO2 (R08648, EC 2.2.1.6). Catalysed by acetolactate synthase I/II/III large subunit: Sden_2122, Sden_3414; acetolactate synthase I/III small subunit: Sden_2123; acetolactate synthase II small subunit: Sden_3413.
(7) (S)-2-Aceto-2-hydroxybutanoate <=> (R)-3-Hydroxy-3-methyl-2-oxopentanoate (R05069, EC 1.1.1.86). Catalysed by ketol-acid reductoisomerase: Sden_3415.
(8) (R)-3-Hydroxy-3-methyl-2-oxopentanoate => (R)-2,3-Dihydroxy-3-methylpentanoate. (R)-2,3-Dihydroxy-3-methylpentanoate + NADP+ <=> (R)-3-Hydroxy-3-methyl-2-oxopentanoate + NADPH + H+ (R05068, EC 1.1.1.86). Catalysed by ketol-acid reductoisomerase: Sden_3415.
(9) (R)-2,3-Dihydroxy-3-methylpentanoate => (S)-3-Methyl-2-oxopentanoic acid. (R)-2,3-Dihydroxy-3-methylpentanoate <=> (S)-3-Methyl-2-oxopentanoic acid + H2O (R05070, EC 4.2.1.9). Catalysed by dihydroxy-acid dehydratase: Sden_3412.
(10) (S)-3-Methyl-2-oxopentanoic acid <=> L-Isoleucine. L-Isoleucine + 2-Oxoglutarate <=> (S)-3-Methyl-2-oxopentanoic acid + L-Glutamate (R02199, EC 2.6.1.42). Catalysed by branched-chain amino acid aminotransferase: Sden_0289.

Citrate cycle, first carbon oxidation, oxaloacetate => 2-oxoglutarate (module M00010, complete in this genome):
(1) Oxaloacetate + Acetyl-CoA => Citrate. Citrate + CoA <=> Acetyl-CoA + H2O + Oxaloacetate (R00351, EC 2.3.3.1, 2.3.3.5). Catalysed by citrate synthase: Sden_2189; 2-methylcitrate synthase: Sden_1665.
(2) Citrate => Isocitrate. Citrate <=> cis-Aconitate + H2O (R01325, EC 4.2.1.3). Catalysed by aconitate hydratase 2 / 2-methylisocitrate dehydratase: Sden_3377. Then: Isocitrate <=> cis-Aconitate + H2O (R01900, EC 4.2.1.3). Catalysed by aconitate hydratase 2 / 2-methylisocitrate dehydratase: Sden_3377. Alternatively: Citrate <=> Isocitrate (R01324, EC 4.2.1.3). Catalysed by aconitate hydratase 2 / 2-methylisocitrate dehydratase: Sden_3377.
(3) Isocitrate => 2-Oxoglutarate. Isocitrate + NADP+ <=> Oxalosuccinate + NADPH + H+ (R01899, EC 1.1.1.42). Catalysed by isocitrate dehydrogenase: Sden_1831. Then: Oxalosuccinate <=> 2-Oxoglutarate + CO2 (R00268, EC 1.1.1.42). Catalysed by isocitrate dehydrogenase: Sden_1831. Alternatively: Isocitrate + NADP+ <=> 2-Oxoglutarate + CO2 + NADPH + H+ (R00267, EC 1.1.1.42). Catalysed by isocitrate dehydrogenase: Sden_1831. Alternatively: Isocitrate + NAD+ <=> 2-Oxoglutarate + CO2 + NADH + H+ (R00709, EC 1.1.1.41). Catalysed by isocitrate dehydrogenase (NAD+): Sden_2561.

Ornithine biosynthesis, glutamate => ornithine (module M00028, complete in this genome):
(1) L-Glutamate => N-Acetyl-L-glutamate. Acetyl-CoA + L-Glutamate <=> CoA + N-Acetyl-L-glutamate (R00259, EC 2.3.1.1). Catalysed by amino-acid N-acetyltransferase: Sden_0329.
(2) N-Acetyl-L-glutamate => N-Acetyl-L-glutamate 5-phosphate. ATP + N-Acetyl-L-glutamate <=> ADP + N-Acetyl-L-glutamate 5-phosphate (R02649, EC 2.7.2.8). Catalysed by acetylglutamate kinase: Sden_0251.
(3) N-Acetyl-L-glutamate 5-phosphate => N-Acetyl-L-glutamate 5-semialdehyde. N-Acetyl-L-glutamate 5-semialdehyde + Orthophosphate + NADP+ <=> N-Acetyl-L-glutamate 5-phosphate + NADPH + H+ (R03443, EC 1.2.1.38). Catalysed by N-acetyl-gamma-glutamyl-phosphate reductase: Sden_0250.
(4) N-Acetyl-L-glutamate 5-semialdehyde => N-Acetylornithine. N-Acetylornithine + 2-Oxoglutarate <=> N-Acetyl-L-glutamate 5-semialdehyde + L-Glutamate (R02283, EC 2.6.1.11). Catalysed by acetylornithine/N-succinyldiaminopimelate aminotransferase: Sden_1054, Sden_3193.
(5) N-Acetylornithine => L-Ornithine. N-Acetylornithine + H2O <=> Acetate + L-Ornithine (R00669, EC 3.5.1.16). Catalysed by acetylornithine deacetylase: Sden_0249.

Leucine biosynthesis, 2-oxoisovalerate => 2-oxoisocaproate (module M00432, complete in this genome):
(1) 3-Methyl-2-oxobutanoic acid + Acetyl-CoA => alpha-Isopropylmalate. alpha-Isopropylmalate + CoA <=> Acetyl-CoA + 3-Methyl-2-oxobutanoic acid + H2O (R01213, EC 2.3.3.13). Catalysed by 2-isopropylmalate synthase: Sden_0334.
(2) alpha-Isopropylmalate => (2R,3S)-3-Isopropylmalate. alpha-Isopropylmalate <=> 2-Isopropylmaleate + H2O (R03968, EC 4.2.1.33). Catalysed by 3-isopropylmalate/(R)-2-methylmalate dehydratase large subunit: Sden_0336; 3-isopropylmalate/(R)-2-methylmalate dehydratase small subunit: Sden_0337. Then: (2R,3S)-3-Isopropylmalate <=> 2-Isopropylmaleate + H2O (R04001, EC 4.2.1.33). Catalysed by 3-isopropylmalate/(R)-2-methylmalate dehydratase large subunit: Sden_0336; 3-isopropylmalate/(R)-2-methylmalate dehydratase small subunit: Sden_0337.
(3) (2R,3S)-3-Isopropylmalate => 4-Methyl-2-oxopentanoate. (2R,3S)-3-Isopropylmalate + NAD+ <=> (2S)-2-Isopropyl-3-oxosuccinate + NADH + H+ (R04426, EC 1.1.1.85). Catalysed by 3-isopropylmalate dehydrogenase: Sden_0335. Then: 4-Methyl-2-oxopentanoate + CO2 <=> (2S)-2-Isopropyl-3-oxosuccinate (R01652). Non-enzymatic.

Isoleucine biosynthesis, pyruvate => 2-oxobutanoate (module M00535, partly present):
(1) Pyruvate => (R)-2-Methylmalate. Reaction R07399. No gene is listed for this step.
(2) (R)-2-Methylmalate => 2-Methylmaleate. (R)-2-Methylmalate <=> 2-Methylmaleate + H2O (R03896, EC 4.2.1.35). Catalysed by 3-isopropylmalate/(R)-2-methylmalate dehydratase large subunit: Sden_0336; 3-isopropylmalate/(R)-2-methylmalate dehydratase small subunit: Sden_0337.
(3) 2-Methylmaleate => D-erythro-3-Methylmalate. 2-Methylmaleate + H2O <=> D-erythro-3-Methylmalate (R03898, EC 4.2.1.35). Catalysed by 3-isopropylmalate/(R)-2-methylmalate dehydratase large subunit: Sden_0336; 3-isopropylmalate/(R)-2-methylmalate dehydratase small subunit: Sden_0337.
(4) D-erythro-3-Methylmalate => 2-Oxobutanoate. 2-Oxobutanoate + CO2 + NADH + H+ <=> D-erythro-3-Methylmalate + NAD+ (R00994, EC 1.1.1.85). Catalysed by 3-isopropylmalate dehydrogenase: Sden_0335.

Further reactions:
- L-Aspartate => 4-Phospho-L-aspartate. ATP + L-Aspartate <=> ADP + 4-Phospho-L-aspartate (R00480, EC 2.7.2.4). Catalysed by aspartate kinase: Sden_2982.
- 4-Phospho-L-aspartate => L-Aspartate 4-semialdehyde. L-Aspartate 4-semialdehyde + Orthophosphate + NADP+ <=> 4-Phospho-L-aspartate + NADPH + H+ (R02291, EC 1.2.1.11). Catalysed by aspartate-semialdehyde dehydrogenase: Sden_1484.
- 2-Oxoglutarate <=> L-Glutamate. L-Alanine + 2-Oxoglutarate <=> Pyruvate + L-Glutamate (R00258, EC 2.6.1.2). Catalysed by alanine-synthesizing transaminase: Sden_1993.
- Links 2-Oxoglutarate + L-Phenylalanine and L-Glutamate + Phenylpyruvate. L-Phenylalanine + 2-Oxoglutarate <=> Phenylpyruvate + L-Glutamate (R00694, EC 2.6.1.1). Catalysed by aspartate aminotransferase: Sden_1750.
- Links 2-Oxoglutarate + L-Tyrosine and L-Glutamate + 3-(4-Hydroxyphenyl)pyruvate. L-Tyrosine + 2-Oxoglutarate <=> 3-(4-Hydroxyphenyl)pyruvate + L-Glutamate (R00734, EC 2.6.1.1). Catalysed by aspartate aminotransferase: Sden_1750.
- 2-Oxoglutarate => Succinyl-CoA. 2-Oxoglutarate + CoA + NAD+ <=> Succinyl-CoA + CO2 + NADH + H+ (R08549, EC 1.2.1.105). Catalysed by 2-oxoglutarate dehydrogenase E1 component: Sden_2183; dihydrolipoyl dehydrogenase: Sden_3381; 2-oxoglutarate dehydrogenase E2 component (dihydrolipoamide succinyltransferase): Sden_2182.
- 2-Oxoadipate => Glutaryl-CoA. 2-Oxoadipate + CoA + NAD+ <=> Glutaryl-CoA + CO2 + NADH + H+ (R01933, EC 1.2.1.-). Catalysed by dihydrolipoyl dehydrogenase: Sden_3381; 2-oxoglutarate dehydrogenase E2 component (dihydrolipoamide succinyltransferase): Sden_2182.
- Pyruvate => Acetyl-CoA. Pyruvate + CoA + NAD+ <=> Acetyl-CoA + CO2 + NADH + H+ (R00209, EC 1.2.1.104). Catalysed by pyruvate dehydrogenase E1 component: Sden_3383; dihydrolipoyl dehydrogenase: Sden_3381; pyruvate dehydrogenase E2 component (dihydrolipoyllysine-residue acetyltransferase): Sden_3382.
- 3-Methyl-2-oxobutanoic acid => 2-Methylpropanoyl-CoA. 3-Methyl-2-oxobutanoic acid + CoA + NAD+ <=> 2-Methylpropanoyl-CoA + CO2 + NADH + H+ (R01210, EC 1.2.1.25). Catalysed by 2-oxoisovalerate dehydrogenase E1 component subunit alpha: Sden_1786; 2-oxoisovalerate dehydrogenase E1 component subunit beta: Sden_1787; dihydrolipoyl dehydrogenase: Sden_3381; 2-oxoisovalerate dehydrogenase E2 component (dihydrolipoyl transacylase): Sden_1788; 2-oxoisovalerate dehydrogenase E1 component: Sden_3017.
- 2-Oxobutanoate <=> (S)-2-Aminobutanoate. (S)-2-Aminobutanoate + 2-Oxoglutarate <=> 2-Oxobutanoate + L-Glutamate (R10991, EC 2.6.1.42). Catalysed by branched-chain amino acid aminotransferase: Sden_0289.
- (S)-3-Methyl-2-oxopentanoic acid => (S)-2-Methylbutanoyl-CoA. (S)-3-Methyl-2-oxopentanoic acid + CoA + NAD+ <=> (S)-2-Methylbutanoyl-CoA + CO2 + NADH + H+ (R03171, EC 1.2.1.25). Catalysed by 2-oxoisovalerate dehydrogenase E1 component subunit alpha: Sden_1786; 2-oxoisovalerate dehydrogenase E1 component subunit beta: Sden_1787; dihydrolipoyl dehydrogenase: Sden_3381; 2-oxoisovalerate dehydrogenase E2 component (dihydrolipoyl transacylase): Sden_1788; 2-oxoisovalerate dehydrogenase E1 component: Sden_3017.
- Oxaloacetate <=> L-Aspartate. L-Aspartate + 2-Oxoglutarate <=> Oxaloacetate + L-Glutamate (R00355, EC 2.6.1.1). Catalysed by aspartate aminotransferase: Sden_1750.
- alpha-Isopropylmalate => (2R,3S)-3-Isopropylmalate. (2R,3S)-3-Isopropylmalate <=> alpha-Isopropylmalate (R10170, EC 4.2.1.33). Catalysed by 3-isopropylmalate/(R)-2-methylmalate dehydratase large subunit: Sden_0336; 3-isopropylmalate/(R)-2-methylmalate dehydratase small subunit: Sden_0337.
- (2R,3S)-3-Isopropylmalate => 4-Methyl-2-oxopentanoate. (2R,3S)-3-Isopropylmalate + NAD+ <=> 4-Methyl-2-oxopentanoate + CO2 + NADH + H+ (R10052, EC 1.1.1.85). Catalysed by 3-isopropylmalate dehydrogenase: Sden_0335.
- 4-Methyl-2-oxopentanoate <=> L-Leucine. L-Leucine + 2-Oxoglutarate <=> 4-Methyl-2-oxopentanoate + L-Glutamate (R01090, EC 2.6.1.42). Catalysed by branched-chain amino acid aminotransferase: Sden_0289.
- 4-Methyl-2-oxopentanoate => 3-Methylbutanoyl-CoA. 4-Methyl-2-oxopentanoate + CoA + NAD+ <=> 3-Methylbutanoyl-CoA + CO2 + NADH + H+ (R01651, EC 1.2.1.25). Catalysed by 2-oxoisovalerate dehydrogenase E1 component subunit alpha: Sden_1786; 2-oxoisovalerate dehydrogenase E1 component subunit beta: Sden_1787; dihydrolipoyl dehydrogenase: Sden_3381; 2-oxoisovalerate dehydrogenase E2 component (dihydrolipoyl transacylase): Sden_1788; 2-oxoisovalerate dehydrogenase E1 component: Sden_3017.
- L-Alanine <=> Pyruvate. L-Alanine + Glyoxylate <=> Pyruvate + Glycine (R00369, EC 2.6.1.44). Catalysed by alanine-glyoxylate transaminase / serine-glyoxylate transaminase / serine-pyruvate transaminase: Sden_0404, Sden_0552.
- 2-(2'-Methylthio)ethylmalic acid <=> 3-(2'-Methylthio)ethylmalic acid (R08620, EC 4.2.1.170). Catalysed by 3-isopropylmalate/(R)-2-methylmalate dehydratase large subunit: Sden_0336.
- Links 2-Oxo-5-methylthiopentanoic acid and Homomethionine. 2-Oxo-5-methylthiopentanoic acid + L-Amino acid <=> Homomethionine + 2-Oxo acid (R08622, EC 2.6.1.-). Catalysed by branched-chain amino acid aminotransferase: Sden_0289.
- 2-(3'-Methylthio)propylmalic acid <=> 3-(3'-Methylthio)propylmalic acid (R08624, EC 4.2.1.170). Catalysed by 3-isopropylmalate/(R)-2-methylmalate dehydratase large subunit: Sden_0336.
- Links 2-Oxo-6-methylthiohexanoic acid and Dihomomethionine. 2-Oxo-6-methylthiohexanoic acid + L-Amino acid <=> Dihomomethionine + 2-Oxo acid (R08626, EC 2.6.1.-). Catalysed by branched-chain amino acid aminotransferase: Sden_0289.
- 2-(4'-Methylthio)butylmalic acid <=> 3-(4'-Methylthio)butylmalic acid (R08628, EC 4.2.1.170). Catalysed by 3-isopropylmalate/(R)-2-methylmalate dehydratase large subunit: Sden_0336.
- 2-(5'-Methylthio)pentylmalic acid <=> 3-(5'-Methylthio)pentylmalic acid (R08634, EC 4.2.1.170). Catalysed by 3-isopropylmalate/(R)-2-methylmalate dehydratase large subunit: Sden_0336.
- 2-(6'-Methylthio)hexylmalic acid <=> 3-(6'-Methylthio)hexylmalic acid (R08641, EC 4.2.1.170). Catalysed by 3-isopropylmalate/(R)-2-methylmalate dehydratase large subunit: Sden_0336.
- 2-(7'-Methylthio)heptylmalic acid <=> 3-(7'-Methylthio)heptylmalic acid (R08645, EC 4.2.1.170). Catalysed by 3-isopropylmalate/(R)-2-methylmalate dehydratase large subunit: Sden_0336.

Modules complete in this genome:
- Valine/isoleucine biosynthesis, pyruvate => valine / 2-oxobutanoate => isoleucine (M00019)
- Ornithine biosynthesis, glutamate => ornithine (M00028)
- Citrate cycle, first carbon oxidation, oxaloacetate => 2-oxoglutarate (M00010)
- Citrate cycle, second carbon oxidation, 2-oxoglutarate => oxaloacetate (M00011)
- Leucine biosynthesis, 2-oxoisovalerate => 2-oxoisocaproate (M00432)
- Pyruvate oxidation, pyruvate => acetyl-CoA (M00307)
